Biosynthesis of secondary metabolites in an organism or community that the file does not name (part 1 of 3)
Subsystem of lista-GEM (LabFisUFV/lista-GEM), a genome-scale metabolic model of an organism or community that the file does not name. It holds 374 reactions and 233 genes.
The model file names no subsystems; reactions are grouped by the subsystem or pathway that their identifiers have in BiGG, VMH, KEGG or MetaCyc, so a group may be only a fragment of its pathway.

- D-erythrose 4-phosphate + H2O + phosphoenolpyruvate → 7-phospho-2-dehydro-3-deoxy-D-arabino-heptonic acid + phosphate in the mitochondrion. 2-deoxy-D-arabino-heptulosonate 7-phosphate synthetase (EC 2.5.1.54), encoded by ODQ72126.1 or ODQ75752.1. Included by getModelFromHomology
- (2S)-2-isopropyl-3-oxosuccinate + H+ → 4-methyl-2-oxopentanoate + CO2 in the mitochondrion. 2-oxo-4-methyl-3-carboxypentanoate decarboxylation (EC 2.6.1.42), encoded by ODQ72828.1 or ODQ75243.1. Included by getModelFromHomology
- 2-oxoglutarate + L-leucine ⇌ 4-methyl-2-oxopentanoate + L-glutamate in the mitochondrion. leucine transaminase (EC 2.6.1.42), encoded by ODQ72828.1 or ODQ75243.1. Included by getModelFromHomology
- 2-acetamido-5-oxopentanoate + L-glutamate → 2-oxoglutarate + N(2)-acetyl-L-ornithine in the mitochondrion. acteylornithine transaminase (EC 2.6.1.11), encoded by ODQ75857.1. Included by getModelFromHomology
- 2-oxoglutarate + L-isoleucine ⇌ (S)-3-methyl-2-oxopentanoate + L-glutamate in the mitochondrion. isoleucine transaminase (EC 2.6.1.42), encoded by ODQ72828.1 or ODQ75243.1. Included by getModelFromHomology
- L-glutamate + oxaloacetate → 2-oxoglutarate + L-aspartate in the mitochondrion. aspartate transaminase (EC 2.6.1.1), encoded by ODQ71164.1 or ODQ72051.1. Included by getModelFromHomology
- 2-oxoglutarate + erythro-4-hydroxy-L-glutamic acid → 4-hydroxy-2-oxoglutarate + L-glutamate in the mitochondrion. L-erythro-4-hydroxyglutamate:2-oxoglutarate aminotransferase (EC 2.6.1.1), encoded by ODQ71164.1 or ODQ72051.1. Included by getModelFromHomology
- ATP + L-glutamate + tRNA(Glu) → AMP + diphosphate + Glu-tRNA(Glu) in the mitochondrion. glutamyl-tRNA synthetase (EC 6.1.1.17), encoded by ODQ70341.1. Included by getModelFromHomology
- acetyl-CoA + L-glutamate → CoA + H+ + N-acetyl-L-glutamate in the mitochondrion. N-acteylglutamate synthase (EC 2.3.1.1, 2.3.1.35), encoded by ODQ73102.1. Included by getModelFromHomology
- ATP + N-acetyl-L-glutamate → ADP + N-acetyl-L-gamma-glutamyl phosphate in the mitochondrion. acetylglutamate kinase (EC 1.2.1.38, 2.7.2.8), encoded by ODQ69693.1. Included by getModelFromHomology
- H+ + N-acetyl-L-gamma-glutamyl phosphate + NADPH → 2-acetamido-5-oxopentanoate + NADP(+) + phosphate in the mitochondrion. N-acetyl-g-glutamyl-phosphate reductase (EC 1.2.1.38, 2.7.2.8), encoded by ODQ69693.1. Included by getModelFromHomology
- acetaldehyde + H2O + NADP(+) → acetate + 2 H+ + NADPH in the mitochondrion. aldehyde dehydrogenase (acetylaldehyde, NADP) (EC 1.2.1.5), encoded by ODQ69191.1 or ODQ69510.1 or ODQ70419.1 or ODQ71777.1 or ODQ72007.1 or ODQ73381.1 or ODQ75322.1. Included by getModelFromHomology
- acetate + ATP + CoA → acetyl-CoA + AMP + diphosphate in the mitochondrion. acetyl-CoA synthetase (EC 6.2.1.1), encoded by ODQ74542.1. Included by getModelFromHomology
- 3-methyl-2-oxobutanoate + acetyl-CoA + H2O → 2-isopropylmalate + CoA + H+ in the mitochondrion. 2-isopropylmalate synthase (EC 2.3.3.13), encoded by ODQ71171.1. Included by getModelFromHomology
- 2 acetyl-CoA → acetoacetyl-CoA + CoA in the mitochondrion. acetyl-CoA C-acetyltransferase (EC 2.3.1.9), encoded by ODQ70042.1 or ODQ73140.1 or ODQ74452.1 or ODQ76795.1. Included by getModelFromHomology
- acetoacetyl-CoA + acetyl-CoA + H2O → 3-hydroxy-3-methylglutaryl-CoA + CoA + H+ in the mitochondrion. hydroxymethylglutaryl CoA synthase (EC 2.3.3.10), encoded by ODQ73086.1. Included by getModelFromHomology
- acetyl-CoA + ATP + bicarbonate → ADP + H+ + malonyl-CoA + phosphate in the mitochondrion. acetyl-Coa carboxylase (EC 6.3.4.14, 6.4.1.2), encoded by ODQ72018.1. Included by getModelFromHomology
- acetyl-CoA + H2O + oxaloacetate → citrate + CoA + H+ in the mitochondrion. citrate synthase (EC 2.3.3.1), encoded by ODQ74140.1 or ODQ76391.1. Included by getModelFromHomology
- citrate ⇌ cis-aconitate + H2O in the mitochondrion. citrate to cis-aconitate(3-) (EC 4.2.1.3), encoded by ODQ71902.1 or ODQ72528.1. Included by getModelFromHomology
- cis-aconitate + H2O ⇌ isocitrate in the mitochondrion. cis-aconitate(3-) to isocitrate (EC 4.2.1.3), encoded by ODQ71902.1 or ODQ72528.1. Included by getModelFromHomology
- isocitrate + NAD → 2-oxoglutarate + CO2 + NADH in the mitochondrion. isocitrate dehydrogenase (NAD+) (EC 1.1.1.41), encoded by ODQ68909.1 or ODQ71761.1 or ODQ73490.1. Included by getModelFromHomology
- 2-oxoglutarate + H+ + lipoamide → CO2 + S(8)-succinyldihydrolipoamide in the mitochondrion. oxoglutarate dehydrogenase (lipoamide) (EC 1.2.4.2, 1.8.1.4, 2.3.1.61), encoded by ODQ72966.1 and ODQ76554.1 and ODQ74141.1. Included by getModelFromHomology
- CoA + S(8)-succinyldihydrolipoamide → dihydrolipoamide + succinyl-CoA in the mitochondrion. oxoglutarate dehydrogenase (dihydrolipoamide S-succinyltransferase) (EC 1.2.4.2, 1.8.1.4, 2.3.1.61), encoded by ODQ72966.1 and ODQ76554.1 and ODQ74141.1. Included by getModelFromHomology
- dihydrolipoamide + NAD → H+ + lipoamide + NADH in the mitochondrion. glycine-cleavage complex (lipoamide) (EC 1.2.4.2, 1.4.4.2, 1.8.1.4, 2.1.2.10, 2.3.1.61), encoded by (ODQ72966.1 and ODQ76554.1 and ODQ74141.1) or (ODQ72966.1 and ODQ76554.1 and ODQ74141.1) or ODQ74141.1. Included by getModelFromHomology
- H+ + L-glycine + succinyl-CoA → 5-aminolevulinate + CO2 + CoA in the mitochondrion. 5-aminolevulinate synthase (EC 2.3.1.37), encoded by ODQ75480.1. Included by getModelFromHomology
- ADP + phosphate + succinyl-CoA → ATP + CoA + succinate in the mitochondrion. succinate-CoA ligase (ADP-forming) (EC 6.2.1.5), encoded by ODQ76583.1 and ODQ74215.1. Included by getModelFromHomology
- 2-oxoglutarate + L-valine ⇌ 3-methyl-2-oxobutanoate + L-glutamate in the mitochondrion. valine transaminase, mitochondiral (EC 2.6.1.42), encoded by ODQ72828.1 or ODQ75243.1. Included by getModelFromHomology
- 3-methyl-2-oxobutanoate + 5,10-methylenetetrahydrofolate + H2O → 2-dehydropantoate + THF in the mitochondrion. 3-methyl-2-oxobutanoate hydroxymethyltransferase (EC 2.1.2.11), encoded by ODQ73157.1. Included by getModelFromHomology
- L-serine + THF ⇌ 5,10-methylenetetrahydrofolate + H2O + L-glycine in the mitochondrion. glycine hydroxymethyltransferase (EC 2.1.2.1), encoded by ODQ74139.1. Included by getModelFromHomology
- L-glutamate + N(2)-acetyl-L-ornithine → N-acetyl-L-glutamate + ornithine in the mitochondrion. ornithine transacetylase (EC 2.3.1.1, 2.3.1.35), encoded by ODQ73102.1. Included by getModelFromHomology
- isocitrate + NADP(+) → 2-oxoglutarate + CO2 + NADPH in the mitochondrion. isocitrate dehydrogenase (EC 1.1.1.42), encoded by ODQ71238.1. Included by getModelFromHomology
- H2O + indol-3-ylacetaldehyde + NADP(+) → 2 H+ + indole-3-acetate + NADPH in the mitochondrion. aldehyde dehydrogenase (indole-3-acetaldehyde, NADP) (EC 1.2.1.5), encoded by ODQ69191.1 or ODQ69510.1 or ODQ70419.1 or ODQ71777.1 or ODQ72007.1 or ODQ73381.1 or ODQ75322.1. Included by getModelFromHomology
- (2R,3S)-3-isopropylmalate ⇌ 2-isopropylmaleic acid + H2O in the cytoplasm. 3-isopropylmalate dehydratase (EC 4.2.1.33), encoded by ODQ71108.1. Included by getModelFromHomology
- 2-isopropylmaleic acid + H2O ⇌ 2-isopropylmalate in the cytoplasm. 2-isopropylmalate hydratase (EC 4.2.1.33), encoded by ODQ71108.1. Included by getModelFromHomology
- (2R,3S)-3-isopropylmalate + NAD → (2S)-2-isopropyl-3-oxosuccinate + H+ + NADH in the cytoplasm. 3-isopropylmalate dehydrogenase (EC 1.1.1.85), encoded by ODQ68909.1 or ODQ74100.1. Included by getModelFromHomology
- (2S)-2-isopropyl-3-oxosuccinate + H+ → 4-methyl-2-oxopentanoate + CO2 in the cytoplasm. 2-oxo-4-methyl-3-carboxypentanoate decarboxylation (EC 2.6.1.42), encoded by ODQ72828.1 or ODQ75243.1. Included by getModelFromHomology
- 4-methyl-2-oxopentanoate + H+ → 3-methylbutanal + CO2 in the cytoplasm. 4-methyl-2-oxopentanoate decarboxylase (EC 4.1.1.-), encoded by ODQ73413.1. Included by getModelFromHomology
- 3-methylbutanal + H+ + NADH → isoamylol + NAD in the cytoplasm. aldehyde dehydrogenase (isoamyl alcohol, NAD) (EC 1.1.1.-, 1.1.1.1, 1.1.1.284), encoded by ODQ68773.1 or ODQ69736.1 or ODQ73546.1. Included by getModelFromHomology
- 3-methylbutanal + H+ + NADPH → isoamylol + NADP(+) in the cytoplasm. aldehyde dehydrogenase (isoamyl alcohol, NADP) (EC 1.1.1.2), encoded by ODQ69668.1 or ODQ70217.1 or ODQ70557.1 or ODQ71050.1 or ODQ71243.1 or ODQ72826.1. Included by getModelFromHomology
- acetaldehyde + H2O + NADP(+) → acetate + 2 H+ + NADPH in the cytoplasm. aldehyde dehydrogenase (acetaldehyde, NADP) (EC 1.2.1.4), encoded by ODQ69191.1 or ODQ69510.1 or ODQ70419.1 or ODQ72007.1 or ODQ73381.1 or ODQ75322.1. Included by getModelFromHomology
- acetate + ATP + CoA → acetyl-CoA + AMP + diphosphate in the cytoplasm. acetyl-CoA synthetase (EC 6.2.1.1), encoded by ODQ74542.1. Included by getModelFromHomology
- 3-methyl-2-oxobutanoate + acetyl-CoA + H2O → 2-isopropylmalate + CoA + H+ in the cytoplasm. 2-isopropylmalate synthase (EC 2.3.3.13), encoded by ODQ71171.1. Included by getModelFromHomology
- 2 acetyl-CoA → acetoacetyl-CoA + CoA in the cytoplasm. acetyl-CoA C-acetyltransferase (EC 2.3.1.9), encoded by ODQ70042.1 or ODQ73140.1 or ODQ74452.1 or ODQ76795.1. Included by getModelFromHomology
- acetoacetyl-CoA + acetyl-CoA + H2O → 3-hydroxy-3-methylglutaryl-CoA + CoA + H+ in the cytoplasm. hydroxymethylglutaryl CoA synthase (EC 2.3.3.10), encoded by ODQ73086.1. Included by getModelFromHomology
- 3-hydroxy-3-methylglutaryl-CoA + 2 H+ + 2 NADPH → (R)-mevalonate + CoA + 2 NADP(+) in the cytoplasm. hydroxymethylglutaryl CoA reductase (EC 1.1.1.34), encoded by ODQ70929.1. Included by getModelFromHomology
- (R)-mevalonate + ATP → (R)-5-phosphomevalonic acid + ADP + H+ in the cytoplasm. mevalonate kinase (atp) (EC 2.7.1.36), encoded by ODQ69215.1 or ODQ70612.1 or ODQ72613.1. Included by getModelFromHomology
- (R)-5-phosphomevalonic acid + ATP → (R)-5-diphosphomevalonic acid + ADP in the cytoplasm. phosphomevalonate kinase (EC 2.7.4.2), encoded by ODQ75405.1. Included by getModelFromHomology
- (R)-5-diphosphomevalonic acid + ATP → ADP + CO2 + isopentenyl diphosphate + phosphate in the cytoplasm. mevalonate pyrophoshate decarboxylase (EC 4.1.1.33), encoded by ODQ74834.1. Included by getModelFromHomology
- isopentenyl diphosphate + prenyl diphosphate(3-) → diphosphate + geranyl diphosphate in the cytoplasm. dimethylallyltranstransferase (EC 2.5.1.1, 2.5.1.10), encoded by ODQ75043.1. Included by getModelFromHomology
- geranyl diphosphate + isopentenyl diphosphate → farnesyl diphosphate + diphosphate in the cytoplasm. geranyltranstransferase (EC 2.5.1.1, 2.5.1.10), encoded by ODQ75043.1. Included by getModelFromHomology
- farnesyl diphosphate + isopentenyl diphosphate → geranylgeranyl diphosphate + diphosphate in the cytoplasm. farnesyltranstransferase (EC 2.5.1.-, 2.5.1.1, 2.5.1.10, 2.5.1.29), encoded by ODQ75122.1. Included by getModelFromHomology
- 2 farnesyl diphosphate + H+ + NADPH → 2 diphosphate + NADP(+) + squalene in the cytoplasm. squalene synthase (EC 2.5.1.21), encoded by ODQ75776.1. Included by getModelFromHomology
- H2O + indol-3-ylacetaldehyde + NADP(+) → 2 H+ + indole-3-acetate + NADPH in the cytoplasm. aldehyde dehydrogenase (indole-3-acetaldehyde, NADP) (EC 1.2.1.4), encoded by ODQ69191.1 or ODQ69510.1 or ODQ70419.1 or ODQ72007.1 or ODQ73381.1 or ODQ75322.1. Included by getModelFromHomology
- D-glucose 6-phosphate + NADP(+) → 6-O-phosphono-D-glucono-1,5-lactone + H+ + NADPH in the cytoplasm. glucose 6-phosphate dehydrogenase (EC 1.1.1.49), encoded by ODQ70167.1. Included by getModelFromHomology
- 6-O-phosphono-D-glucono-1,5-lactone + H2O → 6-phospho-D-gluconate + H+ in the cytoplasm. 6-phosphogluconolactonase (EC 3.1.1.31), encoded by ODQ70392.1. Included by getModelFromHomology
- 6-phospho-D-gluconate + NADP(+) → CO2 + D-ribulose 5-phosphate + NADPH in the cytoplasm. phosphogluconate dehydrogenase (EC 1.1.1.44), encoded by ODQ75057.1. Included by getModelFromHomology
- D-ribulose 5-phosphate → 2-hydroxy-3-oxobutyl phosphate + formate + H+ in the cytoplasm. 3,4-dihydroxy-2-butanone-4-phosphate synthase (EC 4.1.99.12), encoded by ODQ69054.1. Included by getModelFromHomology
- 2-hydroxy-3-oxobutyl phosphate + 5-amino-6-(D-ribitylamino)uracil → 6,7-dimethyl-8-(1-D-ribityl)lumazine + 2 H2O + phosphate in the cytoplasm. riboflavin synthase (EC 2.5.1.78), encoded by ODQ73241.1. Included by getModelFromHomology
- 2 6,7-dimethyl-8-(1-D-ribityl)lumazine → 5-amino-6-(D-ribitylamino)uracil + riboflavin in the cytoplasm. riboflavin synthase (EC 2.5.1.9), encoded by ODQ70800.1. Included by getModelFromHomology
- ATP + riboflavin → ADP + FMN + H+ in the cytoplasm. riboflavin kinase (EC 2.7.1.26), encoded by ODQ71124.1. Included by getModelFromHomology
- ATP + FMN + H+ → diphosphate + FAD in the cytoplasm. FMN adenylyltransferase (EC 2.7.7.2), encoded by ODQ75166.1. Included by getModelFromHomology
- D-ribulose 5-phosphate ⇌ ribose-5-phosphate in the cytoplasm. ribose-5-phosphate isomerase (EC 5.3.1.6), encoded by ODQ74236.1. Included by getModelFromHomology
- alpha-D-ribose 1-phosphate(2-) ⇌ ribose-5-phosphate in the cytoplasm. phosphopentomutase (EC 5.4.2.2, 5.4.2.7), encoded by ODQ72706.1 or ODQ73134.1. Included by getModelFromHomology
- ATP + ribose-5-phosphate → AMP + H+ + PRPP in the cytoplasm. phosphoribosylpyrophosphate synthetase (EC 2.7.6.1), encoded by ODQ70135.1 or ODQ71930.1 or ODQ76129.1. Included by getModelFromHomology
- anthranilate + PRPP → diphosphate + N-(5-phospho-beta-D-ribosyl)anthranilate in the cytoplasm. anthranilate phosphoribosyltransferase (EC 2.4.2.18), encoded by ODQ71165.1. Included by getModelFromHomology
- N-(5-phospho-beta-D-ribosyl)anthranilate → 1-(2-carboxyphenylamino)-1-deoxy-D-ribulose 5-phosphate in the cytoplasm. phosphoribosylanthranilate isomerase (EC 5.3.1.24), encoded by ODQ75118.1 or ODQ75129.1. Included by getModelFromHomology
- 1-(2-carboxyphenylamino)-1-deoxy-D-ribulose 5-phosphate + H+ → 1-C-(indol-3-yl)glycerol 3-phosphate + CO2 + H2O in the cytoplasm. indole-3-glycerol-phosphate synthase (EC 4.1.1.48, 4.1.3.27), encoded by ODQ75118.1 or ODQ75129.1. Included by getModelFromHomology
- 1-C-(indol-3-yl)glycerol 3-phosphate + L-serine → glyceraldehyde 3-phosphate + H2O + L-tryptophan in the cytoplasm. tryptophan synthase (indoleglycerol phosphate) (EC 4.2.1.20), encoded by ODQ71279.1. Included by getModelFromHomology
- D-fructose 1,6-bisphosphate ⇌ dihydroxyacetone phosphate + glyceraldehyde 3-phosphate in the cytoplasm. fructose-bisphosphate aldolase (EC 4.1.2.13), encoded by ODQ72705.1. Included by getModelFromHomology
- D-fructose 1-phosphate ⇌ D-glyceraldehyde + dihydroxyacetone phosphate in the cytoplasm. D-fructose 1-phosphate D-glyceraldehyde-3-phosphate-lyase (EC 4.1.2.13), encoded by ODQ72705.1. Included by getModelFromHomology
- dihydroxyacetone phosphate + H+ + NADH → glycerol 3-phosphate + NAD in the cytoplasm. glycerol-3-phosphate dehydrogenase (NAD) (EC 1.1.1.8), encoded by ODQ74980.1. Included by getModelFromHomology
- sedoheptulose 1,7-bisphosphate ⇌ D-erythrose 4-phosphate + dihydroxyacetone phosphate in the cytoplasm. sedoheptulose 1,7-bisphosphate D-glyceraldehyde-3-phosphate-lyase (EC 4.1.2.13), encoded by ODQ72705.1. Included by getModelFromHomology
- D-erythrose 4-phosphate + H2O + phosphoenolpyruvate → 7-phospho-2-dehydro-3-deoxy-D-arabino-heptonic acid + phosphate in the cytoplasm. 3-deoxy-D-arabino-heptulosonate 7-phosphate synthetase (EC 2.5.1.54), encoded by ODQ72126.1 or ODQ75752.1. Included by getModelFromHomology
- 7-phospho-2-dehydro-3-deoxy-D-arabino-heptonic acid → 3-dehydroquinate + phosphate in the cytoplasm. 3-dehydroquinate synthase (EC 1.1.1.25, 2.5.1.19, 2.7.1.71, 4.2.1.10, 4.2.3.4), encoded by ODQ75844.1. Included by getModelFromHomology
- 3-dehydroquinate → 3-dehydroshikimate + H2O in the cytoplasm. 3-dehydroquinate dehydratase (EC 1.1.1.25, 2.5.1.19, 2.7.1.71, 4.2.1.10, 4.2.3.4), encoded by ODQ75844.1. Included by getModelFromHomology
- 3-dehydroshikimate + H+ + NADPH → NADP(+) + shikimate in the cytoplasm. shikimate dehydrogenase (EC 1.1.1.25, 2.5.1.19, 2.7.1.71, 4.2.1.10, 4.2.3.4), encoded by ODQ75844.1. Included by getModelFromHomology
- isocitrate + NADP(+) → 2-oxoglutarate + CO2 + NADPH in the cytoplasm. isocitrate dehydrogenase (NADP) (EC 1.1.1.42), encoded by ODQ71238.1. Included by getModelFromHomology
- 2-oxoadipic acid + L-glutamate ⇌ 2-oxoglutarate + L-2-aminoadipate in the cytoplasm. 2-aminoadipate transaminase (EC 2.6.1.39, 2.6.1.57, 2.6.1.7), encoded by ODQ72953.1. Included by getModelFromHomology
- 2-oxoglutarate + L-aspartate ⇌ L-glutamate + oxaloacetate in the cytoplasm. aspartate transaminase (EC 2.6.1.1), encoded by ODQ71164.1 or ODQ72051.1. Included by getModelFromHomology
- H+ + L-glutamate → CO2 + gamma-aminobutyrate in the cytoplasm. glutamate decarboxylase (EC 4.1.1.15), encoded by ODQ71733.1 or ODQ71976.1. Included by getModelFromHomology
- ATP + L-glutamate + tRNA(Glu) → AMP + diphosphate + Glu-tRNA(Glu) in the cytoplasm. glutamyl-tRNA synthetase (EC 6.1.1.17), encoded by ODQ74286.1. Included by getModelFromHomology
- 3-(imidazol-4-yl)-2-oxopropyl dihydrogen phosphate + L-glutamate → 2-oxoglutarate + L-histidinol phosphate in the cytoplasm. histidinol-phosphate transaminase (EC 2.6.1.9), encoded by ODQ76348.1. Included by getModelFromHomology
- 2-oxoglutarate + H+ + L-glutamine + NADH → 2 L-glutamate + NAD in the cytoplasm. glutamate synthase (NADH2) (EC 1.4.1.14), encoded by ODQ72409.1. Included by getModelFromHomology
- 2-oxoglutarate + L-isoleucine ⇌ (S)-3-methyl-2-oxopentanoate + L-glutamate in the cytoplasm. isoleucine transaminase (EC 2.6.1.42), encoded by ODQ72828.1 or ODQ75243.1. Included by getModelFromHomology
- (S)-3-methyl-2-oxopentanoate + H+ → 2-methylbutanal + CO2 in the cytoplasm. 3-methyl-2-oxopentanoate decarboxylase (EC 4.1.1.-, 4.1.1.1, 4.1.1.43, 4.1.1.74), encoded by ODQ73413.1. Included by getModelFromHomology
- 2-methylbutanal + H+ + NADH → 2-methylbutanol + NAD in the cytoplasm. aldehyde dehydrogenase (2-methylbutanol, NAD) (EC 1.1.1.-, 1.1.1.1, 1.1.1.284), encoded by ODQ68773.1 or ODQ69736.1 or ODQ73546.1. Included by getModelFromHomology
- 2-methylbutanal + H+ + NADPH → 2-methylbutanol + NADP(+) in the cytoplasm. aldehyde dehydrogenase (2-methylbutanol, NADP) (EC 1.1.1.-, 1.1.1.2), encoded by ODQ68886.1 or ODQ69053.1 or ODQ69668.1 or ODQ70211.1 or ODQ70217.1 or ODQ70557.1 or ODQ70901.1 or ODQ71050.1 or ODQ71243.1 or ODQ71493.1 or ODQ71580.1 or ODQ72826.1 or ODQ73518.1 or ODQ74579.1 or ODQ75295.1 or ODQ76080.1. Included by getModelFromHomology
- NADP(+) + prephenate → 3-(4-hydroxyphenyl)pyruvate + CO2 + NADPH in the cytoplasm. prephenate dehydrogenase (NADP) (EC 1.3.1.13), encoded by ODQ72077.1. Included by getModelFromHomology
- 3-(4-hydroxyphenyl)pyruvate + L-glutamate ⇌ 2-oxoglutarate + L-tyrosine in the cytoplasm. tyrosine transaminase (EC 2.6.1.39, 2.6.1.57), encoded by ODQ70471.1 or ODQ70511.1. Included by getModelFromHomology
- 2-oxoglutarate + erythro-4-hydroxy-L-glutamic acid → 4-hydroxy-2-oxoglutarate + L-glutamate in the cytoplasm. L-erythro-4-hydroxyglutamate:2-oxoglutarate aminotransferase (EC 2.6.1.1), encoded by ODQ71164.1 or ODQ72051.1. Included by getModelFromHomology
- 2-oxoglutarate + L-leucine ⇌ 4-methyl-2-oxopentanoate + L-glutamate in the cytoplasm. leucine transaminase (EC 2.6.1.42), encoded by ODQ72828.1 or ODQ75243.1. Included by getModelFromHomology
- 2-oxoglutarate + L-phenylalanine ⇌ keto-phenylpyruvate + L-glutamate in the cytoplasm. phenylalanine transaminase (EC 2.6.1.39, 2.6.1.57), encoded by ODQ70471.1 or ODQ70511.1. Included by getModelFromHomology
- L-phenylalanine + pyruvate ⇌ keto-phenylpyruvate + L-alanine in the cytoplasm. phenylalanine transaminase (EC 2.6.1.57, 2.6.1.7), encoded by ODQ70471.1 or ODQ70511.1. Included by getModelFromHomology
- keto-phenylpyruvate + L-tryptophan → indole-3-pyruvate + L-phenylalanine in the cytoplasm. tryptophan transaminase (EC 2.6.1.57, 2.6.1.7), encoded by ODQ70471.1 or ODQ70511.1. Included by getModelFromHomology
- H+ + indole-3-pyruvate → CO2 + indol-3-ylacetaldehyde in the cytoplasm. indole-3-pyruvate decarboxylase (EC 4.1.1.-, 4.1.1.1, 4.1.1.43, 4.1.1.74), encoded by ODQ73413.1. Included by getModelFromHomology
- H+ + indol-3-ylacetaldehyde + NADH → NAD + tryptophol in the cytoplasm. aldehyde dehydrogenase (tryptophol, NAD) (EC 1.1.1.-, 1.1.1.1, 1.1.1.284), encoded by ODQ68773.1 or ODQ69736.1 or ODQ73546.1. Included by getModelFromHomology
- glyoxylate + L-alanine → L-glycine + pyruvate in the cytoplasm. alanine glyoxylate aminotransferase (EC 2.6.1.44), encoded by ODQ70843.1. Included by getModelFromHomology
- L-serine + THF ⇌ 5,10-methylenetetrahydrofolate + H2O + L-glycine in the cytoplasm. glycine hydroxymethyltransferase (EC 2.1.2.1), encoded by ODQ74139.1. Included by getModelFromHomology
- 5-phosphoribosylamine + ATP + L-glycine → 5-phospho-ribosyl-glycineamide + ADP + H+ + phosphate in the cytoplasm. phosphoribosylglycinamidine synthetase (EC 6.3.3.1, 6.3.4.13), encoded by ODQ72589.1. Included by getModelFromHomology
- 10-formyl-THF + 5-phospho-ribosyl-glycineamide → 5'-phosphoribosyl-N-formylglycineamide + H+ + THF in the cytoplasm. glycinamide ribotide transformylase (EC 2.1.2.2), encoded by ODQ73668.1. Identified from homology to Yarrowia lipolytica
- 5'-phosphoribosyl-N-formylglycineamide + ATP + H2O + L-glutamine → 5'-phosphoribosyl-N-formylglycineamidine + ADP + H+ + L-glutamate + phosphate in the cytoplasm. 5'-phosphoribosylformyl glycinamidine synthetase (EC 6.3.5.3), encoded by ODQ72548.1. Included by getModelFromHomology
- 5'-phosphoribosyl-N-formylglycineamidine + ATP → 5'-phosphoribosyl-5-aminoimidazole + ADP + 2 H+ + phosphate in the cytoplasm. phopshoribosylaminoimidazole synthetase (EC 6.3.3.1, 6.3.4.13), encoded by ODQ72589.1. Included by getModelFromHomology
- 5'-phosphoribosyl-5-aminoimidazole + ATP + CO2 + H2O → ADP + H+ + phosphate + phosphoribosyl-carboxy-aminoimidazole in the cytoplasm. phosphoribosylaminoimidazole-carboxylase (EC 4.1.1.21), encoded by ODQ71656.1. Included by getModelFromHomology
- ATP + L-aspartate + phosphoribosyl-carboxy-aminoimidazole → 5'-phosphoribosyl-4-(N-succinocarboxamide)-5-aminoimidazole + ADP + H+ + phosphate in the cytoplasm. phosphoribosyl amino imidazolesuccinocarbozamide synthetase (EC 6.3.2.6), encoded by ODQ74799.1. Included by getModelFromHomology
- 5'-phosphoribosyl-4-(N-succinocarboxamide)-5-aminoimidazole → AICAR + fumarate in the cytoplasm. adenylosuccinate lyase (AICAR) (EC 4.3.2.2), encoded by ODQ75753.1. Included by getModelFromHomology
- 10-formyl-THF + AICAR ⇌ phosphoribosyl-formamido-carboxamide + THF in the cytoplasm. phosphoribosylaminoimidazolecarboxamide formyltransferase (EC 2.1.2.3, 3.5.4.10), encoded by ODQ73503.1. Included by getModelFromHomology
- phosphoribosyl-formamido-carboxamide ⇌ H2O + IMP in the cytoplasm. inosine monophosphate cyclohydrolase (EC 2.1.2.3, 3.5.4.10), encoded by ODQ73503.1. Included by getModelFromHomology
- H2O + IMP + NAD → H+ + NADH + xanthosine-5-phosphate in the cytoplasm. IMP dehydrogenase (EC 1.1.1.205), encoded by ODQ70520.1. Included by getModelFromHomology
- adenylo-succinate ⇌ AMP + fumarate in the cytoplasm. adenylosuccinate lyase (EC 4.3.2.2), encoded by ODQ75753.1. Included by getModelFromHomology
- (N(omega)-L-arginino)succinic acid ⇌ fumarate + L-arginine in the cytoplasm. argininosuccinate lyase (EC 4.3.2.1), encoded by ODQ76738.1. Included by getModelFromHomology
- fumarate + H2O ⇌ (S)-malate in the cytoplasm. fumarase, cytoplasmic (EC 4.2.1.2), encoded by ODQ76133.1. Included by getModelFromHomology
- (S)-malate + NAD ⇌ H+ + NADH + oxaloacetate in the cytoplasm. malate dehydrogenase, cytoplasmic (EC 1.1.1.37), encoded by ODQ71211.1 or ODQ72602.1. Included by getModelFromHomology
- ATP + oxaloacetate → ADP + CO2 + phosphoenolpyruvate in the cytoplasm. phosphoenolpyruvate carboxykinase (EC 4.1.1.49), encoded by ODQ75488.1. Included by getModelFromHomology
- 3-phosphoshikimic acid + phosphoenolpyruvate → 5-O-(1-carboxyvinyl)-3-phosphoshikimic acid + phosphate in the cytoplasm. 3-phosphoshikimate 1-carboxyvinyltransferase (EC 1.1.1.25, 2.5.1.19, 2.7.1.71, 4.2.1.10, 4.2.3.4), encoded by ODQ75844.1. Included by getModelFromHomology
- 5-O-(1-carboxyvinyl)-3-phosphoshikimic acid → chorismate + phosphate in the cytoplasm. chorismate synthase (EC 4.2.3.5), encoded by ODQ72579.1. Included by getModelFromHomology
- chorismate + L-glutamine → anthranilate + H+ + L-glutamate + pyruvate in the cytoplasm. anthranilate synthase (EC 4.1.3.27), encoded by (ODQ72190.1 and ODQ75118.1) or ODQ75129.1. Included by getModelFromHomology
- H+ + L-allysine + L-glutamate + NADPH → H2O + L-saccharopine + NADP(+) in the cytoplasm. saccharopine dehydrogenase (NADP, L-glutamate forming) (EC 1.5.1.10), encoded by ODQ73895.1 or ODQ74455.1 or ODQ76371.1. Included by getModelFromHomology
- H2O + L-saccharopine + NAD → 2-oxoglutarate + H+ + L-lysine + NADH in the cytoplasm. saccharopine dehydrogenase (NAD, L-lysine forming) (EC 1.5.1.7), encoded by ODQ71335.1. Included by getModelFromHomology
- 2-oxoglutarate + ornithine → L-glutamate + L-glutamic 5-semialdehyde in the cytoplasm. ornithine transaminase (EC 2.6.1.13), encoded by ODQ71253.1. Included by getModelFromHomology
- 2-oxoglutarate + L-valine ⇌ 3-methyl-2-oxobutanoate + L-glutamate in the cytoplasm. valine transaminase (EC 2.6.1.42), encoded by ODQ72828.1 or ODQ75243.1. Included by getModelFromHomology
- 3-methyl-2-oxobutanoate + H+ → CO2 + isobutyraldehyde in the cytoplasm. 3-methyl-2-oxobutanoate decarboxylase (EC 4.1.1.-, 4.1.1.1, 4.1.1.43, 4.1.1.74), encoded by ODQ73413.1. Included by getModelFromHomology
- H+ + isobutyraldehyde + NADH → isobutanol + NAD in the cytoplasm. aldehyde dehydrogenase (isobutyl alcohol, NAD) (EC 1.1.1.-, 1.1.1.1, 1.1.1.284), encoded by ODQ68773.1 or ODQ69736.1 or ODQ73546.1. Included by getModelFromHomology